One subsystem of tsampler (dmccloskey/thermodynamics), a genome-scale metabolic model of Escherichia coli str. K-12 substr. MG1655: 35 reactions and 51 genes.

- ADP [cytosol] + Phosphate [cytosol] + 4 H+ [periplasm] -> ATP [cytosol] + H2O [cytosol] + 3 H+ [cytosol]. ATP synthase (four protons for one ATP) (periplasm) (EC 3.6.3.14), encoded by ((atpF [b3736] and atpE [b3737] and atpB [b3738]) and (atpC [b3731] and atpD [b3732] and atpG [b3733] and atpA [b3734] and atpH [b3735]) and atpI [b3739]) or ((atpF [b3736] and atpE [b3737] and atpB [b3738]) and (atpC [b3731] and atpD [b3732] and atpG [b3733] and atpA [b3734] and atpH [b3735])).
- Ubiquinol-8 [cytosol] + 2 H+ [cytosol] + 0.5 O2 [cytosol] -> H2O [cytosol] + 2 H+ [periplasm] + Ubiquinone-8 [cytosol]. cytochrome oxidase bd (ubiquinol-8: 2 protons) (periplasm), encoded by (appC [b0978] and appB [b0979]) or (cydA [b0733] and cydB [b0734]).
- Ubiquinol-8 [cytosol] + 4 H+ [cytosol] + 0.5 O2 [cytosol] -> H2O [cytosol] + 4 H+ [periplasm] + Ubiquinone-8 [cytosol]. cytochrome oxidase bo3 (ubiquinol-8: 4 protons) (periplasm), encoded by cyoD [b0429] and cyoC [b0430] and cyoB [b0431] and cyoA [b0432].
- Ubiquinone-8 [cytosol] + Glycerol 3-phosphate [cytosol] -> Ubiquinol-8 [cytosol] + Dihydroxyacetone phosphate [cytosol] + G3PD5_plus. glycerol-3-phosphate dehydrogenase (ubiquinone-8), encoded by (glpA [b2241] and glpB [b2242] and glpC [b2243]) or glpD [b3426].
- 2-Demethylmenaquinone 8 [cytosol] + Glycerol 3-phosphate [cytosol] -> 2-Demethylmenaquinol 8 [cytosol] + Dihydroxyacetone phosphate [cytosol] + G3PD7_plus. glycerol-3-phosphate dehydrogenase (demethylmenaquinone-8) (EC 1.1.99.5), encoded by glpA [b2241] and glpB [b2242] and glpC [b2243].
- Ubiquinone-8 [cytosol] + D-Lactate [cytosol] -> Ubiquinol-8 [cytosol] + Pyruvate [cytosol] + LDH_D2_plus. D-lactate dehydrogenase, encoded by dld [b2133].
- H2O [cytosol] + Pyruvate [cytosol] + Ubiquinone-8 [cytosol] -> Ubiquinol-8 [cytosol] + Acetate [cytosol] + CO2 [cytosol] + POX_plus. pyruvate oxidase, encoded by poxB [b0871].
- NADH [cytosol] + 4 H+ [cytosol] + Ubiquinone-8 [cytosol] -> Ubiquinol-8 [cytosol] + NAD+ [cytosol] + 3 H+ [periplasm]. NADH dehydrogenase (ubiquinone-8 & 3 protons) (periplasm) (EC 1.6.5.3), encoded by nuoN [b2276] and nuoM [b2277] and nuoL [b2278] and nuoK [b2279] and nuoJ [b2280] and nuoI [b2281] and nuoH [b2282] and nuoG [b2283] and nuoF [b2284] and nuoE [b2285] and nuoC [b2286] and nuoB [b2287] and nuoA [b2288].
- NADH [cytosol] + 4 H+ [cytosol] + 2-Demethylmenaquinone 8 [cytosol] -> 2-Demethylmenaquinol 8 [cytosol] + NAD+ [cytosol] + 3 H+ [periplasm]. NADH dehydrogenase (demethylmenaquinone-8 & 3 protons) (periplasm) (EC 1.6.5.3), encoded by nuoN [b2276] and nuoM [b2277] and nuoL [b2278] and nuoK [b2279] and nuoJ [b2280] and nuoI [b2281] and nuoH [b2282] and nuoG [b2283] and nuoF [b2284] and nuoE [b2285] and nuoC [b2286] and nuoB [b2287] and nuoA [b2288].
- NADH [cytosol] + H+ [cytosol] + Ubiquinone-8 [cytosol] -> Ubiquinol-8 [cytosol] + NAD+ [cytosol] + NADH5_plus. NADH dehydrogenase (ubiquinone-8 ), encoded by ndh [b1109].
- NADH [cytosol] + H+ [cytosol] + 2-Demethylmenaquinone 8 [cytosol] -> 2-Demethylmenaquinol 8 [cytosol] + NAD+ [cytosol] + NADH9_plus. NADH dehydrogenase (demethylmenaquinone-8 & 0 protons), encoded by ndh [b1109].
- NADPH [cytosol] + H+ [cytosol] + Ubiquinone-8 [cytosol] -> Ubiquinol-8 [cytosol] + NADP+ [cytosol] + NADPHQR2_plus. NADPH Quinone Reductase (Ubiquinone-8), encoded by mdaB [b3028].
- NADPH [cytosol] + H+ [cytosol] + 2-Demethylmenaquinone 8 [cytosol] -> 2-Demethylmenaquinol 8 [cytosol] + NADP+ [cytosol] + NADPHQR4_plus. NADPH Quinone Reductase (2-Demethylmenaquinone-8), encoded by mdaB [b3028].
- NADPH [cytosol] + NAD+ [cytosol] -> NADP+ [cytosol] + NADH [cytosol] + NADTRHD_plus. NAD transhydrogenase (EC 1.6.1.1, 1.6.1.2, 1.6.1.3), encoded by sthA [b3962] or (pntB [b1602] and pntA [b1603]).
- Diphosphate [cytosol] + ATP [cytosol] -> ADP [cytosol] + Inorganic triphosphate [cytosol] + PPK2r_plus. polyphosphate kinase, encoded by ppk [b2501].
- ADP [cytosol] + Inorganic triphosphate [cytosol] -> Diphosphate [cytosol] + ATP [cytosol] + PPK2r_reverse_plus. PPK2r_reverse, encoded by ppk [b2501].
- ATP [cytosol] + Phosphate [cytosol] -> Diphosphate [cytosol] + ADP [cytosol] + PPKr_plus. polyphosphate kinase, encoded by ppk [b2501].
- Ubiquinone-8 [cytosol] + Succinate [cytosol] -> Ubiquinol-8 [cytosol] + Fumarate [cytosol] + SUCDi_plus. succinate dehydrogenase (irreversible), encoded by sdhC [b0721] and sdhD [b0722] and sdhA [b0723] and sdhB [b0724].
- NADP+ [cytosol] + NADH [cytosol] + 2 H+ [periplasm] -> NADPH [cytosol] + NAD+ [cytosol] + 2 H+ [cytosol]. NAD(P) transhydrogenase (periplasm) (EC 1.6.1.1), encoded by pntB [b1602] and pntA [b1603].
- NADPH [cytosol] + H+ [cytosol] + Oxidized thioredoxin [cytosol] -> NADP+ [cytosol] + Reduced thioredoxin [cytosol] + TRDR_plus. thioredoxin reductase (NADPH) (EC 1.6.4.5, 1.8.1.9), encoded by (trxA [b3781] and trxB [b0888]) or (trxB [b0888] and trxC [b2582]).
- ATP [cytosol] + H2O [cytosol] + 3 H+ [cytosol] -> ADP [cytosol] + Phosphate [cytosol] + 4 H+ [periplasm]. ATPS4rpp_reverse, encoded by ((atpF [b3736] and atpE [b3737] and atpB [b3738]) and (atpC [b3731] and atpD [b3732] and atpG [b3733] and atpA [b3734] and atpH [b3735]) and atpI [b3739]) or ((atpF [b3736] and atpE [b3737] and atpB [b3738]) and (atpC [b3731] and atpD [b3732] and atpG [b3733] and atpA [b3734] and atpH [b3735])).
- Diphosphate [cytosol] + ADP [cytosol] -> ATP [cytosol] + Phosphate [cytosol] + PPKr_reverse_plus. PPKr_reverse, encoded by ppk [b2501].
- L-Carnitine [cytosol] + gamma-butyrobetainyl-CoA [cytosol] -> gamma-butyrobetaine [cytosol] + L-Carnitinyl-CoA [cytosol] + CRNBTCT_plus. gamma-butyrobetainyl-CoA: carnitine CoA transferase (EC 2.8.3.21), encoded by caiB [b0038].
- L-Carnitinyl-CoA [cytosol] -> D-carnitinyl-CoA [cytosol] + CRNCAR_plus. carnitine-CoA racemase (EC 5.1.1), encoded by caiD [b0036].
- D-carnitinyl-CoA [cytosol] -> L-Carnitinyl-CoA [cytosol] + CRNCAR_reverse_plus. CRNCAR_reverse, encoded by caiD [b0036].
- L-Carnitinyl-CoA [cytosol] -> H2O [cytosol] + crotonobetainyl-CoA [cytosol] + CRNCDH_plus. Carnityl-CoA dehydratse (EC 4.2.1.149), encoded by caiD [b0036].
- L-Carnitine [cytosol] + crotonobetainyl-CoA [cytosol] -> L-Carnitinyl-CoA [cytosol] + crotonobetaine [cytosol] + CRNCBCT_plus. crotonobetainyl-CoA: carnitine CoA transferase (EC 2.8.3.21), encoded by caiB [b0038].
- gamma-butyrobetaine [cytosol] + L-Carnitinyl-CoA [cytosol] -> L-Carnitine [cytosol] + gamma-butyrobetainyl-CoA [cytosol] + CRNBTCT_reverse_plus. CRNBTCT_reverse, encoded by caiB [b0038].
- L-Carnitinyl-CoA [cytosol] + crotonobetaine [cytosol] -> L-Carnitine [cytosol] + crotonobetainyl-CoA [cytosol] + CRNCBCT_reverse_plus. CRNCBCT_reverse, encoded by caiB [b0038].
- H2O [cytosol] + crotonobetainyl-CoA [cytosol] -> L-Carnitinyl-CoA [cytosol] + CRNCDH_reverse_plus. CRNCDH_reverse, encoded by caiD [b0036].
- Menaquinol 8 [cytosol] + 2 H+ [cytosol] + 0.5 O2 [cytosol] -> H2O [cytosol] + 2 H+ [periplasm] + Menaquinone 8 [cytosol]. cytochrome oxidase bd (menaquinol-8: 2 protons) (periplasm), encoded by appC [b0978] and appB [b0979].
- Menaquinone 8 [cytosol] + Glycerol 3-phosphate [cytosol] -> Menaquinol 8 [cytosol] + Dihydroxyacetone phosphate [cytosol] + G3PD6_plus. glycerol-3-phosphate dehydrogenase (menaquinone-8), encoded by glpA [b2241] and glpB [b2242] and glpC [b2243].
- NADH [cytosol] + H+ [cytosol] + Menaquinone 8 [cytosol] -> Menaquinol 8 [cytosol] + NAD+ [cytosol] + NADH10_plus. NADH dehydrogenase (menaquinone-8 & 0 protons), encoded by ndh [b1109].
- NADH [cytosol] + 4 H+ [cytosol] + Menaquinone 8 [cytosol] -> Menaquinol 8 [cytosol] + NAD+ [cytosol] + 3 H+ [periplasm]. NADH dehydrogenase (menaquinone-8 & 3 protons) (periplasm) (EC 1.6.5.3), encoded by nuoN [b2276] and nuoM [b2277] and nuoL [b2278] and nuoK [b2279] and nuoJ [b2280] and nuoI [b2281] and nuoH [b2282] and nuoG [b2283] and nuoF [b2284] and nuoE [b2285] and nuoC [b2286] and nuoB [b2287] and nuoA [b2288].
- NADPH [cytosol] + H+ [cytosol] + Menaquinone 8 [cytosol] -> Menaquinol 8 [cytosol] + NADP+ [cytosol] + NADPHQR3_plus. NADPH Quinone Reductase (Menaquinone-8), encoded by mdaB [b3028].

Genes: atpF, atpE, atpB, atpC, atpD, atpG, atpA, atpH, atpI, caiB, caiD, appC, appB, cydA, cydB, cyoD, cyoC, cyoB, cyoA, glpA, glpB, glpC, glpD, dld, ndh, nuoN, nuoM, nuoL, nuoK, nuoJ, nuoI, nuoH, nuoG, nuoF, nuoE, nuoC, nuoB, nuoA, mdaB, sthA, pntB, pntA, poxB, ppk, sdhC, sdhD, sdhA, sdhB, trxA, trxB, trxC

Subsystem: Oxidative Phosphorylation